A KEGG organism pathway
Organism: Mus pahari (shrew mouse) (Eukaryotes > Animals > Mammals > Rodents) (part 2 of 15)
The steps and any description are KEGG's general ones. This genome's genes are matched to them by orthology.

[Reaction sequence 5]
(2) N-Acetyl-D-glucosaminyldiphosphodolichol <=> N,N'-Chitobiosyldiphosphodolichol. UDP-N-acetyl-D-glucosamine + N-Acetyl-D-glucosaminyldiphosphodolichol <=> UDP + N,N'-Chitobiosyldiphosphodolichol (R05970, EC 2.4.1.141). Catalysed by beta-1,4-N-acetylglucosaminyltransferase: Alg13 (110314507), 110321026; beta-1,4-N-acetylglucosaminyltransferase: Alg14 (110320664).
(3) N,N'-Chitobiosyldiphosphodolichol <=> (GlcNAc)2 (Man)1 (PP-Dol)1. GDP-D-mannose + N,N'-Chitobiosyldiphosphodolichol <=> GDP + G00003 (R05972, EC 2.4.1.142). Catalysed by beta-1,4-mannosyltransferase: Alg1 (110329829).
(4) (GlcNAc)2 (Man)1 (PP-Dol)1 <=> (GlcNAc)2 (Man)2 (PP-Dol)1. GDP-D-mannose + G00003 <=> GDP + G00004 (R05973, EC 2.4.1.132). Catalysed by alpha-1,3/alpha-1,6-mannosyltransferase: Alg2 (110323013).
(5) (GlcNAc)2 (Man)2 (PP-Dol)1 <=> (GlcNAc)2 (Man)3 (PP-Dol)1. GDP-D-mannose + G00004 <=> GDP + G00005 (R06238, EC 2.4.1.257). Catalysed by alpha-1,3/alpha-1,6-mannosyltransferase: Alg2.
(6) (GlcNAc)2 (Man)3 (PP-Dol)1 <=> (GlcNAc)2 (Man)4 (PP-Dol)1. G00005 + GDP-D-mannose <=> G10526 + GDP (R06127, EC 2.4.1.131). Catalysed by alpha-1,2-mannosyltransferase: Alg11 (110336647).
(7) (GlcNAc)2 (Man)4 (PP-Dol)1 <=> (GlcNAc)2 (Man)5 (PP-Dol)1. G10526 + GDP-D-mannose <=> G00006 + GDP (R06128, EC 2.4.1.131). Catalysed by alpha-1,2-mannosyltransferase: Alg11.
(8) (GlcNAc)2 (Man)5 (PP-Dol)1 <=> (GlcNAc)2 (Man)6 (PP-Dol)1. Dolichyl phosphate D-mannose + G00006 <=> Dolichyl phosphate + G10595 (R06258, EC 2.4.1.258). Catalysed by alpha-1,3-mannosyltransferase: Alg3 (110330167).
(9) (GlcNAc)2 (Man)6 (PP-Dol)1 <=> (GlcNAc)2 (Man)7 (PP-Dol)1. Dolichyl phosphate D-mannose + G10595 <=> Dolichyl phosphate + G10596 (R06259, EC 2.4.1.259). Catalysed by alpha-1,2-mannosyltransferase: Alg9 (110327746).
(10) (GlcNAc)2 (Man)7 (PP-Dol)1 <=> (GlcNAc)2 (Man)8 (PP-Dol)1. Dolichyl phosphate D-mannose + G10596 <=> Dolichyl phosphate + G10597 (R06260, EC 2.4.1.260). Catalysed by alpha-1,6-mannosyltransferase: Alg12 (110334975).
(11) (GlcNAc)2 (Man)8 (PP-Dol)1 <=> (GlcNAc)2 (Man)9 (PP-Dol)1. Dolichyl phosphate D-mannose + G10597 <=> Dolichyl phosphate + G00007 (R06261, EC 2.4.1.261). Catalysed by alpha-1,2-mannosyltransferase: Alg9.
(12) From the substrate of step 1: Dolichyl phosphate <=> Dolichyl beta-D-glucosyl phosphate. UDP-glucose + Dolichyl phosphate <=> UDP + Dolichyl beta-D-glucosyl phosphate (R01005, EC 2.4.1.117). Catalysed by dolichyl-phosphate beta-glucosyltransferase: Alg5 (110320371).
(13) Dolichyl beta-D-glucosyl phosphate + (GlcNAc)2 (Man)9 (PP-Dol)1 <=> (Glc)1 (GlcNAc)2 (Man)9 (PP-Dol)1. Dolichyl D-glucosyl phosphate + G00007 <=> Dolichyl phosphate + G10598 (R06262, EC 2.4.1.267). Catalysed by alpha-1,3-glucosyltransferase: Alg6 (110323599).
(14) (Glc)1 (GlcNAc)2 (Man)9 (PP-Dol)1 <=> (Glc)2 (GlcNAc)2 (Man)9 (PP-Dol)1. Dolichyl D-glucosyl phosphate + G10598 <=> Dolichyl phosphate + G10599 (R06263, EC 2.4.1.265). Catalysed by alpha-1,3-glucosyltransferase: Alg8 (110322731).
(15) (Glc)2 (GlcNAc)2 (Man)9 (PP-Dol)1 <=> (Glc)3 (GlcNAc)2 (Man)9 (PP-Dol)1. Dolichyl D-glucosyl phosphate + G10599 <=> Dolichyl phosphate + G00008 (R06264, EC 2.4.1.256). Catalysed by alpha-1,2-glucosyltransferase: Alg10 (110334834).

[Reaction sequence 6]
(1) Acetyl-CoA + Oxaloacetate <=> Citrate. Citrate + CoA <=> Acetyl-CoA + H2O + Oxaloacetate (R00351, EC 2.3.3.1). Catalysed by citrate synthase: Cs (110326095), 110326858.
(2) Citrate <=> Isocitrate. Citrate <=> cis-Aconitate + H2O (R01325, EC 4.2.1.3). Catalysed by aconitate hydratase: Aco2 (110334613), Aco1 (110338616). Then: Isocitrate <=> cis-Aconitate + H2O (R01900, EC 4.2.1.3). Catalysed by aconitate hydratase: Aco2, Aco1. Alternatively: Citrate <=> Isocitrate (R01324, EC 4.2.1.3). Catalysed by aconitate hydratase: Aco2, Aco1.
(3) Isocitrate <=> 2-Oxoglutarate. Isocitrate + NADP+ <=> Oxalosuccinate + NADPH + H+ (R01899, EC 1.1.1.42). Catalysed by isocitrate dehydrogenase: Idh2 (110316662), Idh1 (110322685). Then: Oxalosuccinate <=> 2-Oxoglutarate + CO2 (R00268, EC 1.1.1.42). Catalysed by isocitrate dehydrogenase: Idh2, Idh1. Alternatively: Isocitrate + NADP+ <=> 2-Oxoglutarate + CO2 + NADPH + H+ (R00267, EC 1.1.1.42). Catalysed by isocitrate dehydrogenase: Idh2, Idh1. Alternatively: Isocitrate + NAD+ <=> 2-Oxoglutarate + CO2 + NADH + H+ (R00709, EC 1.1.1.41). Catalysed by isocitrate dehydrogenase (NAD+): Idh3g (110314189), 110315477, Idh3b (110317476), Idh3a (110327242).
(4) 2-Oxoglutarate + Enzyme N6-(lipoyl)lysine => [Dihydrolipoyllysine-residue succinyltransferase] S-succinyldihydrolipoyllysine. 2-Oxoglutarate + Thiamin diphosphate <=> 3-Carboxy-1-hydroxypropyl-ThPP + CO2 (R00621, EC 1.2.4.2). Catalysed by 2-oxoglutarate dehydrogenase E1 component: Ogdhl (110326028), Ogdh (110330823). Then: 3-Carboxy-1-hydroxypropyl-ThPP + Enzyme N6-(lipoyl)lysine <=> [Dihydrolipoyllysine-residue succinyltransferase] S-succinyldihydrolipoyllysine + Thiamin diphosphate (R03316, EC 1.2.4.2). Catalysed by 2-oxoglutarate dehydrogenase E1 component: Ogdhl, Ogdh. Alternatively: 2-Oxoglutarate + Enzyme N6-(lipoyl)lysine <=> [Dihydrolipoyllysine-residue succinyltransferase] S-succinyldihydrolipoyllysine + CO2 (R01700, EC 1.2.4.2). Catalysed by 2-oxoglutarate dehydrogenase E1 component: Ogdhl, Ogdh.
(5) [Dihydrolipoyllysine-residue succinyltransferase] S-succinyldihydrolipoyllysine => Succinyl-CoA + Enzyme N6-(dihydrolipoyl)lysine. Succinyl-CoA + Enzyme N6-(dihydrolipoyl)lysine <=> CoA + [Dihydrolipoyllysine-residue succinyltransferase] S-succinyldihydrolipoyllysine (R02570, EC 2.3.1.61). Catalysed by 2-oxoglutarate dehydrogenase E2 component (dihydrolipoamide succinyltransferase): Dlst (110324922).
(6) Enzyme N6-(dihydrolipoyl)lysine <=> Enzyme N6-(lipoyl)lysine. Enzyme N6-(dihydrolipoyl)lysine + NAD+ <=> Enzyme N6-(lipoyl)lysine + NADH + H+ (R07618, EC 1.8.1.4). Catalysed by dihydrolipoyl dehydrogenase: Dld (110324154).
(7) Succinyl-CoA <=> Succinate. GTP + Succinate + CoA <=> GDP + Orthophosphate + Succinyl-CoA (R00432, EC 6.2.1.4). Catalysed by succinyl-CoA synthetase alpha subunit: Suclg1 (110316308); succinyl-CoA synthetase beta subunit: Suclg2 (110315980), Sucla2 (110325268). Alternatively: ITP + Succinate + CoA <=> IDP + Orthophosphate + Succinyl-CoA (R00727, EC 6.2.1.4). Catalysed by succinyl-CoA synthetase alpha subunit: Suclg1; succinyl-CoA synthetase beta subunit: Suclg2, Sucla2.
(8) Succinate <=> Fumarate. Quinone + Succinate <=> Hydroquinone + Fumarate (R02164, EC 1.3.5.1). Catalysed by succinate dehydrogenase (ubiquinone) flavoprotein subunit: Sdha (110328746); succinate dehydrogenase (ubiquinone) iron-sulfur subunit: Sdhb (110323139); succinate dehydrogenase (ubiquinone) cytochrome b560 subunit: Sdhc (110322178); succinate dehydrogenase (ubiquinone) membrane anchor subunit: 110324197, Sdhd (110328112).
(9) Fumarate <=> (S)-Malate. (S)-Malate <=> Fumarate + H2O (R01082, EC 4.2.1.2). Catalysed by fumarate hydratase, class II: Fh (110321454).
(10) (S)-Malate <=> Oxaloacetate. (S)-Malate + NAD+ <=> Oxaloacetate + NADH + H+ (R00342, EC 1.1.1.37). Catalysed by malate dehydrogenase: Mdh1 (110330437); malate dehydrogenase: Mdh2 (110312755).

[Reaction sequence 7]
(1) beta-D-Glucose 6-phosphate <=> D-Glucono-1,5-lactone 6-phosphate. beta-D-Glucose 6-phosphate + NADP+ <=> D-Glucono-1,5-lactone 6-phosphate + NADPH + H+ (R02736, EC 1.1.1.363, 1.1.1.49). Catalysed by glucose-6-phosphate 1-dehydrogenase: G6pd (110313463), 110330658; hexose-6-phosphate dehydrogenase: H6pd (110323039). Alternatively: beta-D-Glucose 6-phosphate + NAD+ <=> D-Glucono-1,5-lactone 6-phosphate + NADH + H+ (R10907, EC 1.1.1.363). Catalysed by glucose-6-phosphate 1-dehydrogenase: G6pd, 110330658.
(2) D-Glucono-1,5-lactone 6-phosphate <=> 6-Phospho-D-gluconate. D-Glucono-1,5-lactone 6-phosphate + H2O <=> 6-Phospho-D-gluconate (R02035, EC 3.1.1.31). Catalysed by 6-phosphogluconolactonase: Pgls (110336723); hexose-6-phosphate dehydrogenase: H6pd.
(3) 6-Phospho-D-gluconate <=> D-Ribulose 5-phosphate. 6-Phospho-D-gluconate + NADP+ <=> D-Ribulose 5-phosphate + CO2 + NADPH + H+ (R01528, EC 1.1.1.44). Catalysed by 6-phosphogluconate dehydrogenase: Pgd (110322749). Alternatively: 6-Phospho-D-gluconate + NAD+ <=> D-Ribulose 5-phosphate + CO2 + NADH + H+ (R10221, EC 1.1.1.343). Catalysed by 6-phosphogluconate dehydrogenase: Pgd.
(4) D-Ribulose 5-phosphate <=> D-Xylulose 5-phosphate (R01529, EC 5.1.3.1). Catalysed by ribulose-phosphate 3-epimerase: Rpe (110321811), 110333010.
(5) From the product of step 3: D-Ribulose 5-phosphate <=> D-Ribose 5-phosphate. D-Ribose 5-phosphate <=> D-Ribulose 5-phosphate (R01056, EC 5.3.1.6). Catalysed by ribose 5-phosphate isomerase A: Rpia (110317057).
(6) D-Ribose 5-phosphate + D-Xylulose 5-phosphate <=> Sedoheptulose 7-phosphate + D-Glyceraldehyde 3-phosphate. Sedoheptulose 7-phosphate + D-Glyceraldehyde 3-phosphate <=> D-Ribose 5-phosphate + D-Xylulose 5-phosphate (R01641, EC 2.2.1.1). Catalysed by transketolase: Tktl1 (110314346), Tkt (110325636), Tktl2 (110336991).
(7) Sedoheptulose 7-phosphate + D-Glyceraldehyde 3-phosphate <=> D-Erythrose 4-phosphate + D-Fructose 6-phosphate (R08575, EC 2.2.1.2). Catalysed by transaldolase: Taldo1 (110325840).
(8) D-Erythrose 4-phosphate + D-Xylulose 5-phosphate <=> D-Fructose 6-phosphate + D-Glyceraldehyde 3-phosphate. D-Fructose 6-phosphate + D-Glyceraldehyde 3-phosphate <=> D-Erythrose 4-phosphate + D-Xylulose 5-phosphate (R01067, EC 2.2.1.1). Catalysed by transketolase: Tktl1, Tkt, Tktl2.
(9) D-Fructose 6-phosphate <=> alpha-D-Glucose 6-phosphate. alpha-D-Glucose 6-phosphate <=> D-Fructose 6-phosphate (R13199, EC 5.3.1.9). Catalysed by glucose-6-phosphate isomerase: Gpi (110313131).
(10) alpha-D-Glucose 6-phosphate <=> beta-D-Glucose 6-phosphate (R02739, EC 5.3.1.9). Catalysed by glucose-6-phosphate isomerase: Gpi.

[Reaction sequence 8]
(1) alpha-D-Glucose <=> alpha-D-Glucose 6-phosphate. ATP + alpha-D-Glucose <=> ADP + alpha-D-Glucose 6-phosphate (R01786, EC 2.7.1.1, 2.7.1.2). Catalysed by hexokinase: Hk2 (110314383), Hkdc1 (110326557), Hk1 (110326866), Hk3 (110334200); glucokinase: Gck (110330598). Alternatively: alpha-D-Glucose + ADP <=> alpha-D-Glucose 6-phosphate + AMP (R09085, EC 2.7.1.147). Catalysed by ADP-dependent glucokinase: Adpgk (110327365).
(2) alpha-D-Glucose 6-phosphate <=> D-Fructose 6-phosphate. Reaction R13199 (Gpi), as in step 9 of reaction sequence 7.
(3) D-Fructose 6-phosphate <=> D-Fructose 1,6-bisphosphate. ATP + D-Fructose 6-phosphate <=> ADP + D-Fructose 1,6-bisphosphate (R00756, EC 2.7.1.11). Catalysed by 6-phosphofructokinase 1: Pfkl (110327016), Pfkp (110334301), Pfkm (110334554).
(4) D-Fructose 1,6-bisphosphate <=> Glycerone phosphate + D-Glyceraldehyde 3-phosphate (R01068, EC 4.1.2.13). Catalysed by fructose-bisphosphate aldolase, class I: Aldoa (110312743), Aldob (110323452), Aldoc (110331449).
(5) Glycerone phosphate <=> D-Glyceraldehyde 3-phosphate. D-Glyceraldehyde 3-phosphate <=> Glycerone phosphate (R01015, EC 5.3.1.1). Catalysed by triosephosphate isomerase (TIM): Tpi1 (110315978).
(6) D-Glyceraldehyde 3-phosphate <=> 3-Phospho-D-glyceroyl phosphate. D-Glyceraldehyde 3-phosphate + Orthophosphate + NAD+ <=> 3-Phospho-D-glyceroyl phosphate + NADH + H+ (R01061, EC 1.2.1.12). Catalysed by glyceraldehyde 3-phosphate dehydrogenase (phosphorylating): Gapdh (110317091), 110320784, 110330614; glyceraldehyde-3-phosphate dehydrogenase (phosphorylating), spermatogenic: Gapdhs (110332267).
(7) 3-Phospho-D-glyceroyl phosphate <=> 3-Phospho-D-glycerate. ATP + 3-Phospho-D-glycerate <=> ADP + 3-Phospho-D-glyceroyl phosphate (R01512, EC 2.7.2.3). Catalysed by phosphoglycerate kinase: 110313412, Pgk1 (110314447), Pgk2 (110335962).
(8) 3-Phospho-D-glycerate <=> 2-Phospho-D-glycerate. 2-Phospho-D-glycerate <=> 3-Phospho-D-glycerate (R01518, EC 5.4.2.11). Catalysed by 2,3-bisphosphoglycerate-dependent phosphoglycerate mutase: Pgam1 (110315932), Pgam2 (110330685); bisphosphoglycerate/phosphoglycerate mutase: Bpgm (110316482).
(9) 2-Phospho-D-glycerate <=> Phosphoenolpyruvate. 2-Phospho-D-glycerate <=> Phosphoenolpyruvate + H2O (R00658, EC 4.2.1.11). Catalysed by enolase 1/2/3: Eno2 (110316008), Eno1 (110323736), Eno3 (110331427), Eno4 (110337303).
(10) Phosphoenolpyruvate <=> Pyruvate. ATP + Pyruvate <=> ADP + Phosphoenolpyruvate (R00200, EC 2.7.1.40). Catalysed by pyruvate kinase: Pkm (110328209); pyruvate kinase isozymes R/L: Pklr (110320360).

[Reaction sequence 9 (genes listed for only part of it)]
(1) 5-Phospho-alpha-D-ribose 1-diphosphate + L-Glutamine <=> 5-Phosphoribosylamine. 5-Phosphoribosylamine + Diphosphate + L-Glutamate <=> L-Glutamine + 5-Phospho-alpha-D-ribose 1-diphosphate + H2O (R01072, EC 2.4.2.14). Catalysed by amidophosphoribosyltransferase: Ppat (110330595).
(2) 5-Phosphoribosylamine <=> 5'-Phosphoribosylglycinamide. ATP + 5-Phosphoribosylamine + Glycine <=> ADP + Orthophosphate + 5'-Phosphoribosylglycinamide (R04144, EC 6.3.4.13). Catalysed by phosphoribosylamine--glycine ligase / phosphoribosylglycinamide formyltransferase / phosphoribosylformylglycinamidine cyclo-ligase: Gart (110329397).
(3) 5'-Phosphoribosylglycinamide <=> 5'-Phosphoribosyl-N-formylglycinamide. 10-Formyltetrahydrofolate + 5'-Phosphoribosylglycinamide <=> Tetrahydrofolate + 5'-Phosphoribosyl-N-formylglycinamide (R04325, EC 2.1.2.2). Catalysed by phosphoribosylamine--glycine ligase / phosphoribosylglycinamide formyltransferase / phosphoribosylformylglycinamidine cyclo-ligase: Gart.
(4) 5'-Phosphoribosyl-N-formylglycinamide <=> 2-(Formamido)-N1-(5'-phosphoribosyl)acetamidine. ATP + 5'-Phosphoribosyl-N-formylglycinamide + L-Glutamine + H2O <=> ADP + Orthophosphate + 2-(Formamido)-N1-(5'-phosphoribosyl)acetamidine + L-Glutamate (R04463, EC 6.3.5.3). Catalysed by phosphoribosylformylglycinamidine synthase: Pfas (110331482).
(5) 2-(Formamido)-N1-(5'-phosphoribosyl)acetamidine <=> Aminoimidazole ribotide. ATP + 2-(Formamido)-N1-(5'-phosphoribosyl)acetamidine <=> ADP + Orthophosphate + Aminoimidazole ribotide (R04208, EC 6.3.3.1). Catalysed by phosphoribosylamine--glycine ligase / phosphoribosylglycinamide formyltransferase / phosphoribosylformylglycinamidine cyclo-ligase: Gart.
(6) Aminoimidazole ribotide <=> 5-Carboxyamino-1-(5-phospho-D-ribosyl)imidazole. Reaction R07404. No gene is listed for this step.
(7) 5-Carboxyamino-1-(5-phospho-D-ribosyl)imidazole <=> 1-(5-Phospho-D-ribosyl)-5-amino-4-imidazolecarboxylate. Reaction R07405. No gene is listed for this step.
- Alternative to steps 6-7: Aminoimidazole ribotide <=> 1-(5-Phospho-D-ribosyl)-5-amino-4-imidazolecarboxylate. 1-(5-Phospho-D-ribosyl)-5-amino-4-imidazolecarboxylate <=> Aminoimidazole ribotide + CO2 (R04209, EC 4.1.1.21). Catalysed by phosphoribosylaminoimidazole carboxylase / phosphoribosylaminoimidazole-succinocarboxamide synthase: Paics (110330578).
(8) 1-(5-Phospho-D-ribosyl)-5-amino-4-imidazolecarboxylate <=> 1-(5'-Phosphoribosyl)-5-amino-4-(N-succinocarboxamide)-imidazole. ATP + 1-(5-Phospho-D-ribosyl)-5-amino-4-imidazolecarboxylate + L-Aspartate <=> ADP + Orthophosphate + 1-(5'-Phosphoribosyl)-5-amino-4-(N-succinocarboxamide)-imidazole (R04591, EC 6.3.2.6). Catalysed by phosphoribosylaminoimidazole carboxylase / phosphoribosylaminoimidazole-succinocarboxamide synthase: Paics.
(9) 1-(5'-Phosphoribosyl)-5-amino-4-(N-succinocarboxamide)-imidazole <=> 1-(5'-Phosphoribosyl)-5-amino-4-imidazolecarboxamide. 1-(5'-Phosphoribosyl)-5-amino-4-(N-succinocarboxamide)-imidazole <=> Fumarate + 1-(5'-Phosphoribosyl)-5-amino-4-imidazolecarboxamide (R04559, EC 4.3.2.2). Catalysed by adenylosuccinate lyase: Adsl (110334688).
(10) 1-(5'-Phosphoribosyl)-5-amino-4-imidazolecarboxamide <=> 1-(5'-Phosphoribosyl)-5-formamido-4-imidazolecarboxamide. 10-Formyltetrahydrofolate + 1-(5'-Phosphoribosyl)-5-amino-4-imidazolecarboxamide <=> Tetrahydrofolate + 1-(5'-Phosphoribosyl)-5-formamido-4-imidazolecarboxamide (R04560, EC 2.1.2.3). Catalysed by phosphoribosylaminoimidazolecarboxamide formyltransferase / IMP cyclohydrolase: Atic (110321552).
(11) 1-(5'-Phosphoribosyl)-5-formamido-4-imidazolecarboxamide <=> IMP. IMP + H2O <=> 1-(5'-Phosphoribosyl)-5-formamido-4-imidazolecarboxamide (R01127, EC 3.5.4.10). Catalysed by phosphoribosylaminoimidazolecarboxamide formyltransferase / IMP cyclohydrolase: Atic.

[Reaction sequence 10]
(1) L-Lysine <=> N6-(L-1,3-Dicarboxypropyl)-L-lysine. N6-(L-1,3-Dicarboxypropyl)-L-lysine + NADP+ + H2O <=> L-Lysine + 2-Oxoglutarate + NADPH + H+ (R00716, EC 1.5.1.8). Catalysed by alpha-aminoadipic semialdehyde synthase: Aass (110316418).
(2) N6-(L-1,3-Dicarboxypropyl)-L-lysine <=> L-2-Aminoadipate 6-semialdehyde. N6-(L-1,3-Dicarboxypropyl)-L-lysine + NAD+ + H2O <=> L-Glutamate + L-2-Aminoadipate 6-semialdehyde + NADH + H+ (R02313, EC 1.5.1.9). Catalysed by alpha-aminoadipic semialdehyde synthase: Aass.
(3) L-2-Aminoadipate 6-semialdehyde <=> L-2-Aminoadipate. L-2-Aminoadipate 6-semialdehyde + NAD+ + H2O <=> L-2-Aminoadipate + NADH + H+ (R03102, EC 1.2.1.31). Catalysed by aldehyde dehydrogenase family 7 member A1: Aldh7a1 (110333007). Alternatively: L-2-Aminoadipate 6-semialdehyde + NADP+ + H2O <=> L-2-Aminoadipate + NADPH + H+ (R03103, EC 1.2.1.31). Catalysed by aldehyde dehydrogenase family 7 member A1: Aldh7a1.
(4) L-2-Aminoadipate <=> 2-Oxoadipate. L-2-Aminoadipate + 2-Oxoglutarate <=> 2-Oxoadipate + L-Glutamate (R01939, EC 2.6.1.39). Catalysed by kynurenine/2-aminoadipate aminotransferase: Aadat (110336979).
(5) 2-Oxoadipate + Enzyme N6-(lipoyl)lysine => [Dihydrolipoyllysine-residue succinyltransferase] S-glutaryldihydrolipoyllysine. 2-Oxoadipate + Enzyme N6-(lipoyl)lysine <=> [Dihydrolipoyllysine-residue succinyltransferase] S-glutaryldihydrolipoyllysine + CO2 (R01940, EC 1.2.4.-). Catalysed by 2-oxoadipate dehydrogenase E1 component: Dhtkd1 (110333984). Alternatively: 2-Oxoadipate + Thiamin diphosphate <=> 4-Carboxy-1-hydroxybutyryl-ThPP + CO2 (R13166, EC 1.2.4.-). Catalysed by 2-oxoadipate dehydrogenase E1 component: Dhtkd1. Then: 4-Carboxy-1-hydroxybutyryl-ThPP + Enzyme N6-(lipoyl)lysine <=> [Dihydrolipoyllysine-residue succinyltransferase] S-glutaryldihydrolipoyllysine + Thiamin diphosphate (R13167, EC 1.2.4.-). Catalysed by 2-oxoadipate dehydrogenase E1 component: Dhtkd1.
(6) [Dihydrolipoyllysine-residue succinyltransferase] S-glutaryldihydrolipoyllysine => Glutaryl-CoA. Glutaryl-CoA + Enzyme N6-(dihydrolipoyl)lysine <=> CoA + [Dihydrolipoyllysine-residue succinyltransferase] S-glutaryldihydrolipoyllysine (R02571, EC 2.3.1.61). Catalysed by 2-oxoglutarate dehydrogenase E2 component (dihydrolipoamide succinyltransferase): Dlst.
- Alternative to steps 5-6: 2-Oxoadipate <=> Glutaryl-CoA. 2-Oxoadipate + CoA + NAD+ <=> Glutaryl-CoA + CO2 + NADH + H+ (R01933, EC 1.2.1.-). Catalysed by dihydrolipoyl dehydrogenase: Dld; 2-oxoglutarate dehydrogenase E2 component (dihydrolipoamide succinyltransferase): Dlst; 2-oxoadipate dehydrogenase E1 component: Dhtkd1.
(7) New starting compound: Enzyme N6-(dihydrolipoyl)lysine <=> Enzyme N6-(lipoyl)lysine. Reaction R07618 (Dld), as in step 6 of reaction sequence 6.
(8) From the product of step 6: Glutaryl-CoA <=> Crotonoyl-CoA. Glutaryl-CoA + Electron-transferring flavoprotein <=> Crotonoyl-CoA + Reduced electron-transferring flavoprotein + CO2 (R02488, EC 1.3.8.6). Catalysed by glutaryl-CoA dehydrogenase: Gcdh (110337330).
(9) Crotonoyl-CoA <=> (S)-3-Hydroxybutanoyl-CoA. Reaction R03026 (Echs1, Ehhadh, Hadha), as in step 26 of reaction sequence 2.
(10) (S)-3-Hydroxybutanoyl-CoA <=> Acetoacetyl-CoA. Reaction R01975 (Hadh, Ehhadh), as in step 27 of reaction sequence 2.

[Reaction sequence 11 (genes listed for only part of it)]
(1) L-Methionine <=> S-Adenosyl-L-methionine. Orthophosphate + Diphosphate + S-Adenosyl-L-methionine <=> ATP + L-Methionine + H2O (R00177, EC 2.5.1.6). Catalysed by S-adenosylmethionine synthetase: Mat2a (110314355), Mat1a (110325845), Mat2b (110332080).
(2) S-Adenosyl-L-methionine <=> S-Adenosylmethioninamine. S-Adenosyl-L-methionine + H+ <=> S-Adenosylmethioninamine + CO2 (R00178, EC 4.1.1.50). Catalysed by S-adenosylmethionine decarboxylase: 110315954, Amd1 (110326722).
(3) S-Adenosylmethioninamine <=> 5'-Methylthioadenosine. S-Adenosylmethioninamine + Putrescine <=> 5'-Methylthioadenosine + Spermidine (R01920, EC 2.5.1.16). Catalysed by spermidine synthase: Srm (110323142).
(4) 5'-Methylthioadenosine <=> 5-Methylthio-D-ribose. Reaction R01401. No gene is listed for this step.
(5) 5-Methylthio-D-ribose <=> S-Methyl-5-thio-D-ribose 1-phosphate. Reaction R04143. No gene is listed for this step.
- Alternative to steps 4-5: 5'-Methylthioadenosine <=> S-Methyl-5-thio-D-ribose 1-phosphate. 5'-Methylthioadenosine + Orthophosphate <=> Adenine + S-Methyl-5-thio-D-ribose 1-phosphate (R01402, EC 2.4.2.28). Catalysed by 5'-methylthioadenosine phosphorylase: Mtap (110323107); purine-nucleoside/S-methyl-5'-thioadenosine phosphorylase / adenosine deaminase: Lacc1 (110325931).
(6) S-Methyl-5-thio-D-ribose 1-phosphate <=> S-Methyl-5-thio-D-ribulose 1-phosphate (R04420, EC 5.3.1.23). Catalysed by methylthioribose-1-phosphate isomerase: Mri1 (110337496).
(7) S-Methyl-5-thio-D-ribulose 1-phosphate <=> 2,3-Diketo-5-methylthiopentyl-1-phosphate. S-Methyl-5-thio-D-ribulose 1-phosphate <=> 2,3-Diketo-5-methylthiopentyl-1-phosphate + H2O (R07392, EC 4.2.1.109). Catalysed by methylthioribulose-1-phosphate dehydratase: Apip (110318840).
(8) 2,3-Diketo-5-methylthiopentyl-1-phosphate <=> 2-Hydroxy-3-keto-5-methylthiopentenyl-1-phosphate. Reaction R07393. No gene is listed for this step.
(9) 2-Hydroxy-3-keto-5-methylthiopentenyl-1-phosphate <=> 1,2-Dihydroxy-5-(methylthio)pent-1-en-3-one. Reaction R07394. No gene is listed for this step.
- Alternative to steps 8-9: 2,3-Diketo-5-methylthiopentyl-1-phosphate <=> 1,2-Dihydroxy-5-(methylthio)pent-1-en-3-one. 2,3-Diketo-5-methylthiopentyl-1-phosphate + H2O <=> 1,2-Dihydroxy-5-(methylthio)pent-1-en-3-one + Orthophosphate (R07395, EC 3.1.3.77). Catalysed by enolase-phosphatase E1: Enoph1 (110330348).
(10) 1,2-Dihydroxy-5-(methylthio)pent-1-en-3-one <=> 4-Methylthio-2-oxobutanoic acid. 1,2-Dihydroxy-5-(methylthio)pent-1-en-3-one + Oxygen <=> 4-Methylthio-2-oxobutanoic acid + Formate (R07364, EC 1.13.11.54). Catalysed by 1,2-dihydroxy-3-keto-5-methylthiopentene dioxygenase: Adi1 (110324654).
(11) 4-Methylthio-2-oxobutanoic acid <=> L-Methionine. 4-Methylthio-2-oxobutanoic acid + L-Glutamate <=> L-Methionine + 2-Oxoglutarate (R07396, EC 2.6.1.5). Catalysed by tyrosine aminotransferase: Tat (110337538).

[Reaction sequence 12]
(1) 1-Phosphatidyl-D-myo-inositol <=> (GlcNAc)1 (Ino-P)1. UDP-N-acetyl-D-glucosamine + 1-Phosphatidyl-D-myo-inositol <=> UDP + G00143 (R05916, EC 2.4.1.198). Catalysed by phosphatidylinositol N-acetylglucosaminyltransferase subunit A: Piga (110313559); phosphatidylinositol N-acetylglucosaminyltransferase subunit H: Pigh (110324435); phosphatidylinositol N-acetylglucosaminyltransferase subunit C: Pigc (110321765); phosphatidylinositol N-acetylglucosaminyltransferase subunit Q: Pigq (110338034); phosphatidylinositol N-acetylglucosaminyltransferase subunit P: Pigp (110329717); dolichol phosphate-mannose biosynthesis regulatory protein: Dpm2 (110319143); phosphatidylinositol N-acetylglucosaminyltransferase subunit Y: Pigy (110328672).
(2) (GlcNAc)1 (Ino-P)1 <=> (GlcN)1 (Ino-P)1. G00143 + H2O <=> G00144 + Acetate (R05917, EC 3.5.1.89). Catalysed by N-acetylglucosaminylphosphatidylinositol deacetylase: Pigl (110332470).
(3) (GlcN)1 (Ino-P)1 <=> (GlcN)1 (Ino(acyl)-P)1. G00144 + Palmitoyl-CoA <=> G00145 + CoA (R05918, EC 2.3.-.-). Catalysed by glucosaminylphosphatidylinositol acyltransferase: Pigw (110331350).
(4) (GlcN)1 (Ino(acyl)-P)1 <=> (GlcN)1 (Ino(acyl)-P)1 (Man)1. Dolichyl phosphate D-mannose + G00145 <=> Dolichyl phosphate + G00146 (R05919, EC 2.4.1.-). Catalysed by GPI mannosyltransferase 1 subunit M: Pigm (110321838); GPI mannosyltransferase 1 subunit X: Pigx (110329819).
(5) (GlcN)1 (Ino(acyl)-P)1 (Man)1 <=> (GlcN)1 (Ino(acyl)-P)1 (Man)2. G00146 + Dolichyl phosphate D-mannose <=> G13128 + Dolichyl phosphate (R12350, EC 2.4.1.-). Catalysed by GPI mannosyltransferase 2: Pigv (110323618).
(6) (GlcN)1 (Ino(acyl)-P)1 (Man)2 <=> (GlcN)1 (Ino(acyl)-P)1 (Man)2 (EtN)1 (P)1. G13128 + Phosphatidylethanolamine <=> G00148 + 1,2-Diacyl-sn-glycerol (R12351, EC 2.7.-.-). Catalysed by GPI ethanolamine phosphate transferase 1: Pign (110321366).
(7) (GlcN)1 (Ino(acyl)-P)1 (Man)2 (EtN)1 (P)1 <=> (GlcN)1 (Ino(acyl)-P)1 (Man)3 (EtN)1 (P)1. Dolichyl phosphate D-mannose + G00148 <=> Dolichyl phosphate + G00149 (R05922, EC 2.4.1.-). Catalysed by GPI mannosyltransferase 3: Pigb (110328383).
(8) (GlcN)1 (Ino(acyl)-P)1 (Man)3 (EtN)1 (P)1 <=> (GlcN)1 (Ino(acyl)-P)1 (Man)3 (EtN)2 (P)2. Phosphatidylethanolamine + G00149 <=> 1,2-Diacyl-sn-glycerol + G13044 (R08107, EC 2.7.-.-). Catalysed by GPI ethanolamine phosphate transferase 2/3 subunit F: Pigf (110335617); GPI ethanolamine phosphate transferase 3 subunit O: Pigo (110338676).
(9) (GlcN)1 (Ino(acyl)-P)1 (Man)3 (EtN)2 (P)2 <=> (GlcN)1 (Ino(acyl)-P)1 (Man)3 (EtN)3 (P)3. Phosphatidylethanolamine + G13044 <=> 1,2-Diacyl-sn-glycerol + G13152 (R12702, EC 2.7.-.-). Catalysed by GPI ethanolamine phosphate transferase 2/3 subunit F: Pigf; ethanolamine phosphate transferase 2 subunit G: 110330362, Pigg (110330583).

[Reaction sequence 13]
(1) Oxaloacetate <=> Phosphoenolpyruvate. GTP + Oxaloacetate <=> GDP + Phosphoenolpyruvate + CO2 (R00431, EC 4.1.1.32). Catalysed by phosphoenolpyruvate carboxykinase (GTP): Pck1 (110319307), Pck2 (110325228). Alternatively: ITP + Oxaloacetate <=> IDP + Phosphoenolpyruvate + CO2 (R00726, EC 4.1.1.32). Catalysed by phosphoenolpyruvate carboxykinase (GTP): Pck1, Pck2.
(2) Phosphoenolpyruvate <=> 2-Phospho-D-glycerate. Reaction R00658 (Eno2, Eno1, Eno3, Eno4), as in step 9 of reaction sequence 8.
(3) 2-Phospho-D-glycerate <=> 3-Phospho-D-glycerate. Reaction R01518 (Pgam1, Pgam2, Bpgm), as in step 8 of reaction sequence 8.
(4) 3-Phospho-D-glycerate <=> 3-Phospho-D-glyceroyl phosphate. Reaction R01512 (110313412, Pgk1, Pgk2), as in step 7 of reaction sequence 8.
(5) 3-Phospho-D-glyceroyl phosphate <=> D-Glyceraldehyde 3-phosphate. Reaction R01061 (Gapdh, 110320784, 110330614, Gapdhs), as in step 6 of reaction sequence 8.
(6) D-Glyceraldehyde 3-phosphate <=> Glycerone phosphate. Reaction R01015 (Tpi1), as in step 5 of reaction sequence 8.
(7) Glycerone phosphate + D-Glyceraldehyde 3-phosphate <=> D-Fructose 1,6-bisphosphate. Reaction R01068 (Aldoa, Aldob, Aldoc), as in step 4 of reaction sequence 8.
(8) D-Fructose 1,6-bisphosphate <=> D-Fructose 6-phosphate. D-Fructose 1,6-bisphosphate + H2O <=> D-Fructose 6-phosphate + Orthophosphate (R00762, EC 3.1.3.11). Catalysed by fructose-1,6-bisphosphatase I: Fbp1 (110333910), Fbp2 (110333922).

[Reaction sequence 14]
(1) (GlcNAc)3 (Man)5 (Asn)1 <=> (GlcNAc)3 (Man)3 (Asn)1. G00013 + 2 H2O <=> G00014 + 2 alpha-D-Mannose (R05984, EC 3.2.1.114). Catalysed by alpha-mannosidase II: Man2a2 (110327713), Man2a1 (110335524).
(2) (GlcNAc)3 (Man)3 (Asn)1 <=> (GlcNAc)4 (Man)3 (Asn)1. UDP-N-acetyl-D-glucosamine + G00014 <=> UDP + G00015 (R05985, EC 2.4.1.143). Catalysed by alpha-1,6-mannosyl-glycoprotein beta-1,2-N-acetylglucosaminyltransferase: Mgat2 (110324280).

The pathway described above: Metabolic pathways - Mus pahari (shrew mouse)
KEGG pathway mpah01100
